Reactions with no subsystem in Citrobacter youngae (part 1 of 4)
Subsystem of Citrobacter_youngae_Metacyc (JunGeng/Microbiota-D3), a genome-scale metabolic model of Citrobacter youngae. It holds 814 reactions and 914 genes.

reaction | equation | compartment | EC | gene rule | PMID
LACTATE-2-MONOOXYGENASE-RXN: lactate oxidase | (S)-lactate + oxygen => hydrogen peroxide + pyruvate | system | 1.1.3.2 | WP_126320224.1 | -
RXN0-5240: D-alanine transaminase | D-alanine + pyridoxal 5'-phosphate <=> pyridoxamine 5'-phosphate + pyruvate | system | - | glyA [WP_003037627.1] | -
RXN-13990: 2-keto-4-hydroxyglutarate aldolase | (4S)-4-hydroxy-2-oxoglutarate <=> glyoxylate + pyruvate | system | 4.1.3.42 | kdgA [WP_003034901.1] | 4560498, 1339418
GLYOXYLATE-REDUCTASE-NADP+-RXN: glyoxylate reductase;glyoxylate reductase (NADP+) | glyoxylate + NADPH + H+ => glycolate + NADP+ | system | 1.1.1.79 | ghrB [WP_048213662.1] or WP_124020714.1 | -
PYFLAVOXRE-RXN: pyruvate-flavodoxin oxidoreductase;pyruvate flavodoxin oxidoreductase | coenzyme A + Oxidized-flavodoxins + H+ + pyruvate <=> acetyl-CoA + CO2 + Reduced-flavodoxins | system | 1.2.7.1 | WP_124021173.1 | -
RXN0-7165: spermidine N8-acetyltransferase | acetyl-CoA + spermidine => coenzyme A + N8-acetylspermidine + H+ | system | 2.3.1.57 | WP_101743063.1 | 8077207
RXN0-6948: L-amino acid N-acyltransferase | acetyl-CoA + L-methionine => coenzyme A + N-acetyl-L-methionine + H+ | system | 2.3.1.1 | QRZ63_RS11130 [WP_048211613.1] | -
RXN-18434: ribosomal-protein-S5-alanine N-acetyltransferase | acetyl-CoA + S5-N-terminal-L-alanine => Acetylated-S5-N-terminal-L-alanine + coenzyme A + H+ | system | 2.3.1.267 | rimJ [WP_005129064.1] | -
2.3.1.128-RXN: ribosomal-protein-S18-alanine N-acetyltransferase | acetyl-CoA + S18-N-terminal-L-alanine => Acetylated-S18-N-terminal-L-alanine + coenzyme A + H+ | system | 2.3.1.266 | rimI [WP_003829985.1] | -
2.3.1.118-RXN: N-hydroxyarylamine O-acetyltransferase | acetyl-CoA + N-hydroxyarylamine => coenzyme A + N-acetoxyarylamine | system | 2.3.1.118 | WP_115643391.1 | -
RXN0-5418: tRNAMet cytidine acetyltransferase | acetyl-CoA + ATP + 16S rRNA cytosine + H2O => ADP + coenzyme A + Elongator-tRNAMet-acetylcytidine + H+ + phosphate | system | 2.3.1.193 | WP_124021385.1 | -
RXN-17962: (2-aminoethyl)phosphonate N-acetyltransferase | acetyl-CoA + (2-aminoethyl)phosphonate => coenzyme A + (2-acetamidoethyl)phosphonate + 2 H+ | system | - | WP_124021053.1 | -
RXN-17961: (R)-1-aminoethylphosphonate N-acetyltransferase | acetyl-CoA + [(R)-1-aminoethyl]phosphonate => coenzyme A + [(1R)-1-acetamidoethyl]phosphonate + H+ | system | - | WP_124021053.1 | -
RXN-17960: (S)-1-aminoethylphosphonate N-acetyltransferase | acetyl-CoA + [(S)-1-aminoethyl]phosphonate => coenzyme A + [(1S)-1-acetamidoethyl]phosphonate + H+ | system | - | WP_124021053.1 | -
MALTACETYLTRAN-RXN: maltose O-acetyltransferase | acetyl-CoA + Maltose => coenzyme A + 6-O-acetyl-alpha-D-glucopyranosyl-(1rarr4)-D-glucose | system | 2.3.1.79 | WP_126320197.1 | -
TDCEACT-RXN: pyruvate formate lyase activating enzyme;Pfl-activating enzyme | -Gly- + Reduced-flavodoxins + S-Adenosyl-L-methionine => 5'-deoxyadenosine + FMNH + -Gly(.)- + L-methionine + H+ | system | 1.97.1.4 | pflA [WP_003035751.1] | -
RXN0-6550: 5'-deoxyadenosine nucleosidase | 5'-deoxyadenosine + H2O => adenine + 5-deoxy-D-ribose | system | - | mtnN [WP_048212651.1] | -
FLAVONADPREDUCT-RXN: flavodoxin-NADP+ oxidoreductase;flavodoxin-NADP oxidoreductase;flavodoxin-NADP+ reductase | NADP+ + Reduced-flavodoxins <=> NADPH + Oxidized-flavodoxins + H+ | system | 1.19.1.1 | fpr [WP_101741961.1] | -
RNTRACTIV-RXN: ribonucleoside triphosphate reductase activase | Reduced-flavodoxins + Ribonuc-tri-P-reductases-inactive + S-Adenosyl-L-methionine => 5'-deoxyadenosine + FMNH + L-methionine + H+ + Ribonuc-tri-P-reductases-active | system | - | WP_124020779.1 | -
L-IDITOL-2-DEHYDROGENASE-RXN: L-iditol dehydrogenase;L-iditol 2-dehydrogenase | L-iditol + NAD+ <=> keto-L-sorbose + NADH + H+ | system | 1.1.1.14 | WP_101741741.1 | -
RXN-16009: 3',5'-nucleoside bisphosphate phosphatase | Nucleoside-3-5-bisphosphate + H2O => Nucleoside-Monophosphates + phosphate | system | 3.1.3.97 | rnm [WP_048211492.1] | -
RXN-14473: nucleoside monophosphate phosphatase | Nucleoside-Monophosphates + H2O => Nucleosides + phosphate | system | 3.1.3.31 | aphA [WP_048213924.1] | -
RXN-16000: L-allo-threonine dehydrogenase | L-allo-threonine + NADP+ => L-2-amino-3-oxobutanoate + NADPH + H+ | system | - | WP_048211705.1 | -
RXN0-7298: isopentenol kinase | ATP + isopentenol => ADP + dimethylallyl phosphate + H+ | system | - | WP_101742044.1 | -
RXN0-7285: homoserine racemase | L-homoserine <=> D-homoserine | system | - | WP_101742554.1 or WP_115642931.1 | -
RXN0-7251: L-glyceraldehyde 3-phosphate phosphatase | L-glyceraldehyde 3-phosphate + H2O => L-glyceraldehyde + phosphate | system | - | WP_124021485.1 | -
RXN0-7248: palmitoleoyl-CoA synthetase (transporting) | ATP + coenzyme A + palmitoleate => AMP + palmitoleoyl-CoA + diphosphate | system | 6.2.1.3 | fadD [WP_005122193.1] or WP_124021721.1 | 10328825, 12966144, 12034706
RXN-17788: acyl-CoA dehydrogenase | palmitoleoyl-CoA + ETF-Oxidized + H+ => (2E,9Z)-hexadecenoyl-CoA + ETF-Reduced | system | - | WP_124020679.1 | -
RXN-17789: enoyl-CoA hydratase | (2E,9Z)-hexadecenoyl-CoA + H2O => (S)-3-hydroxy-(9Z)-hexadecenoyl-CoA | system | 4.2.1.17 | WP_124022104.1 or WP_126320156.1 | -
RXN-17790: 3-hydroxyacyl-CoA dehydrogenase | (S)-3-hydroxy-(9Z)-hexadecenoyl-CoA + NAD+ => 3-oxo-(9Z)-hexadecenoyl-CoA + NADH + H+ | system | 1.1.1.35 | WP_124022104.1 or WP_126320156.1 | -
RXN-17791: acetyl-CoA C-acyltransferase;3-ketoacyl-CoA thiolase | coenzyme A + 3-oxo-(9Z)-hexadecenoyl-CoA => acetyl-CoA + (7Z)-tetradecenoyl-CoA | system | 2.3.1.16 | WP_061066935.1 or WP_124022179.1 | -
RXN-17792: acyl-CoA dehydrogenase | (7Z)-tetradecenoyl-CoA + ETF-Oxidized + H+ => (2E,7Z)-tetradecenoyl-CoA + ETF-Reduced | system | - | WP_124020679.1 | -
RXN-17793: enoyl-CoA hydratase | (2E,7Z)-tetradecenoyl-CoA + H2O => (S)-3-hydroxy-(7Z)-tetradecenoyl-CoA | system | 4.2.1.17 | WP_124022104.1 or WP_126320156.1 | -
RXN-17794: 3-hydroxyacyl-CoA dehydrogenase | (S)-3-hydroxy-(7Z)-tetradecenoyl-CoA + NAD+ => 3-oxo-(7Z)-tetradecenoyl-CoA + NADH + H+ | system | 1.1.1.35 | WP_124022104.1 or WP_126320156.1 | -
RXN-17795: acetyl-CoA C-acyltransferase;3-ketoacyl-CoA thiolase | coenzyme A + 3-oxo-(7Z)-tetradecenoyl-CoA => acetyl-CoA + (5Z)-dodecenoyl-CoA | system | 2.3.1.16 | WP_061066935.1 or WP_124022179.1 | -
RXN-17796: acyl-CoA dehydrogenase | (5Z)-dodecenoyl-CoA + ETF-Oxidized + H+ => (2E,5Z)-dodecenoyl-CoA + ETF-Reduced | system | - | WP_124020679.1 | -
RXN-17797: enoyl-CoA hydratase | (2E,5Z)-dodecenoyl-CoA + H2O => (S)-3-hydroxy-(5Z)-dodecenoyl-CoA | system | 4.2.1.17 | WP_124022104.1 or WP_126320156.1 | -
RXN-17798: 3-hydroxyacyl-CoA dehydrogenase | (S)-3-hydroxy-(5Z)-dodecenoyl-CoA + NAD+ => 3-oxo-(5Z)-dodecenoyl-CoA + NADH + H+ | system | 1.1.1.35 | WP_124022104.1 or WP_126320156.1 | -
RXN-17799: 3-ketoacyl-CoA thiolase;acetyl-CoA C-acyltransferase | coenzyme A + 3-oxo-(5Z)-dodecenoyl-CoA => acetyl-CoA + (3Z)-dec-3-enoyl-CoA | system | 2.3.1.16 | WP_061066935.1 or WP_124022179.1 | -
RXN66-550: electron transfer flavoprotein-ubiquinone oxidoreductase | ETF-Reduced + UQ => ETF-Oxidized + H+ + UQH2 | system | 1.5.5.1 | WP_003018887.1 | -
RXN-17784: acyl-CoA dehydrogenase | cis-vaccenoyl-CoA + ETF-Oxidized + H+ => (2E,11Z)-octadecenoyl-CoA + ETF-Reduced | system | - | WP_124020679.1 | -
RXN-17785: enoyl-CoA hydratase | (2E,11Z)-octadecenoyl-CoA + H2O => (S)-3-hydroxy-(11Z)-octadecenoyl-CoA | system | 4.2.1.17 | WP_124022104.1 or WP_126320156.1 | -
RXN-17786: 3-hydroxyacyl-CoA dehydrogenase | (S)-3-hydroxy-(11Z)-octadecenoyl-CoA + NAD+ => 3-oxo-(11Z)-octadecenoyl-CoA + NADH + H+ | system | 1.1.1.35 | WP_124022104.1 or WP_126320156.1 | -
RXN-17787: acetyl-CoA C-acyltransferase;3-ketoacyl-CoA thiolase | coenzyme A + 3-oxo-(11Z)-octadecenoyl-CoA => acetyl-CoA + palmitoleoyl-CoA | system | 2.3.1.16 | WP_061066935.1 or WP_124022179.1 | -
RXN-17783: acyl-CoA dehydrogenase | (5Z)-tetradecenoyl-CoA + ETF-Oxidized + H+ => (2E,5Z)-tetradecenoyl-CoA + ETF-Reduced | system | - | WP_124020679.1 | -
RXN-17779: acyl-CoA dehydrogenase | (7Z)-hexadecenoyl-CoA + ETF-Oxidized + H+ => (2E,7Z)-hexadecenoyl-CoA + ETF-Reduced | system | - | WP_124020679.1 | -
RXN-17780: enoyl-CoA hydratase | (2E,7Z)-hexadecenoyl-CoA + H2O => (S)-3-hydroxy-(7Z)-hexadecenoyl-CoA | system | 4.2.1.17 | WP_124022104.1 or WP_126320156.1 | -
RXN-17781: 3-hydroxyacyl-CoA dehydrogenase | (S)-3-hydroxy-(7Z)-hexadecenoyl-CoA + NAD+ => 3-oxo-(7Z)-hexadecenoyl-CoA + NADH + H+ | system | 1.1.1.35 | WP_124022104.1 or WP_126320156.1 | -
RXN-17782: acetyl-CoA C-acyltransferase;3-ketoacyl-CoA thiolase | coenzyme A + 3-oxo-(7Z)-hexadecenoyl-CoA => acetyl-CoA + (5Z)-tetradecenoyl-CoA | system | 2.3.1.16 | WP_061066935.1 or WP_124022179.1 | -
RXN-17775: acyl-CoA dehydrogenase | ETF-Oxidized + oleoyl-CoA + H+ => (2E,9Z)-octadecenoyl-CoA + ETF-Reduced | system | - | WP_124020679.1 | -
RXN-17776: enoyl-CoA hydratase | (2E,9Z)-octadecenoyl-CoA + H2O => (S)-3-hydroxy-(9Z)-octadecenoyl-CoA | system | 4.2.1.17 | WP_124022104.1 or WP_126320156.1 | -
RXN-17777: 3-hydroxyacyl-CoA dehydrogenase | (S)-3-hydroxy-(9Z)-octadecenoyl-CoA + NAD+ => 3-oxo-(9Z)-octadecenoyl-CoA + NADH + H+ | system | 1.1.1.35 | WP_124022104.1 or WP_126320156.1 | -
RXN-17778: acetyl-CoA C-acyltransferase;3-ketoacyl-CoA thiolase | coenzyme A + 3-oxo-(9Z)-octadecenoyl-CoA => acetyl-CoA + (7Z)-hexadecenoyl-CoA | system | 2.3.1.16 | WP_061066935.1 or WP_124022179.1 | -
RXN-19778: ubiquinol:hydrogen peroxide oxidoreductase | hydrogen peroxide + UQH2 => UQ + 2 H2O | system | - | cydB [WP_005125441.1] or WP_005125442.1 | -
RXN0-6491: dihydroorotate dehydrogenase | (S)-dihydroorotate + UQ => orotate + UQH2 | system | 1.3.5.2 | WP_124021540.1 | -
TRANS-RXN-214: Na(+)-translocating NADH-quinone reductase | NADH + H+ + UQ => NAD+ + UQH2 | system | 7.2.1.1 | rsxA [WP_005121199.1] or QRZ63_RS10320 [WP_048211748.1] or WP_124021563.1 | -
RXN0-7239: oleoyl-CoA synthetase (transporting) | ATP + coenzyme A + oleate => AMP + oleoyl-CoA + diphosphate | system | 6.2.1.3 | fadD [WP_005122193.1] or WP_124021721.1 | 10328825, 12966144, 12034706
RXN0-7238: cis-vaccenoyl-CoA synthetase (transporting) | ATP + coenzyme A + cis-vaccenate => AMP + cis-vaccenoyl-CoA + diphosphate | system | 6.2.1.3 | fadD [WP_005122193.1] or WP_124021721.1 | 10328825, 12966144, 12034706
RXN0-7219: galactoside-arabinose galactohydrolase | 3-O-beta-D-galactopyranosyl-D-arabinose + H2O => aldehydo-D-arabinose + beta-D-galactopyranose | system | - | WP_124021470.1 | -
RXN0-7167: tRNA cmo5U34 methyltransferase | 5-oxyacetylU34-tRNA + S-Adenosyl-L-methionine => 5-methoxycarbonylmethoxyU34-tRNA + S-adenosyl-L-homocysteine | system | - | WP_040231810.1 | -
RXN0-7168: tRNA (5-methoxycarbonylmethoxyuridine)-ribose methyltransferase | 5-methoxycarbonylmethoxyU34-tRNA + S-Adenosyl-L-methionine => S-adenosyl-L-homocysteine + H+ + a 5-(methoxycarbonylmethoxy)-2'-O-methyluridine34 in tRNA | system | - | WP_003024163.1 | -
RXN0-7154: D-3,4-dihydroxybutanal reductase | (3R)-3,4-dihydroxybutanal + NADPH + H+ => 1,3,4-butanetriol + NADP+ | system | 1.1.1.2 | yqhD [WP_048213229.1] | -
GUANOSINE-DIPHOSPHATASE-RXN: nucleoside di- and triphosphate hydrolase;GDP phosphatase | GDP + H2O => GMP + H+ + phosphate | system | 3.6.1.42 | QRZ63_RS09035 [WP_048211947.1] | -
RXN0-7119: isobutyraldehyde reductase | isobutanal + NADPH + H+ => isobutanol + NADP+ | system | - | dkgA [WP_048213230.1] or WP_115643747.1 | -
RXN0-7115: tRNA threonylcarbamoyladenosine dehydratase | ATP + N6-L-threonylcarbamoyladenine37-tRNAs => ADP + Cyclic-N6-threonylcarbamoyl-A37-tRNAs + H+ + phosphate | system | - | WP_003825630.1 | -
RXN0-7114: tRNA m6t6A37 methyltransferase | N6-L-threonylcarbamoyladenine37-tRNAs + S-Adenosyl-L-methionine => S-adenosyl-L-homocysteine + N6-met-threonylcarbamoyl-A37-tRNAs + H+ | system | - | WP_048212632.1 | -
RXN0-7092: nicotinamide riboside phosphorylase | 1-(beta-D ribofuranosyl)nicotinamide + phosphate => nicotinamide + H+ + alpha-D-ribose-1-phosphate | system | - | xapA [WP_048210993.1] or WP_124022054.1 | -
PNP-RXN: purine nucleoside phosphorylase;purine-nucleoside:phosphate ribosyltransferase | phosphate + Purine-Ribonucleosides <=> Purine-Bases + alpha-D-ribose-1-phosphate | system | 2.4.2.1 | deoD [WP_000224864.1] | -
RXN0-7079: m7GTP pyrophosphatase | m7GTP + H2O => N7-methylguanosine 5'-phosphate + diphosphate + H+ | system | - | WP_124022146.1 | -
RXN0-7078: protein-lysine deacetylase | CPD3O-0 + NAD+ + H2O => 2''-O-acetyl-ADP-ribose + nicotinamide + Protein-L-lysine | system | - | cobB [WP_040231971.1] | -
RXN0-7013: 2''-O-acetyl-ADP-ribose deacetylase | 2''-O-acetyl-ADP-ribose + H2O => acetate + ADP-D-ribose + H+ | system | - | ymdB [WP_048211210.1] | 21257746
RXN0-1441: ADP-ribose pyrophosphatase;ADP-ribose pyrophosphohydrolase;ADP-sugar pyrophosphatase | ADP-D-ribose + H2O => AMP + ribose-5-phosphate + 2 H+ | system | 3.6.1.53, 3.6.1.13 | WP_040233966.1 | -
GSPAMID-RXN: glutathionylspermidine amidase | glutathionylspermidine + H2O <=> glutathione + spermidine | system | 3.5.1.78 | QRZ63_RS18855 [WP_048213241.1] or WP_124021414.1 | -
GST-RXN: glutathione transferase;1-chloro-2,4-dinitrobenzene glutathione S-transferase | 1-chloro-2,4-dinitrobenzene + glutathione => chloride + H+ + 2,4-dinitrophenyl-S-glutathione | system | 2.5.1.18 | yfcF [WP_048211062.1] or gstA [WP_048211751.1] | -
RXN0-7010: S-glutathionyl-hydroquinone reductase | 6-(glutathion-S-yl)-2-methylhydroquinone + glutathione => toluquinol + glutathione disulfide | system | 1.8.5.7 | WP_061068661.1 | -
RXN0-6549: bromoacetate dehalogenase | bromoacetate + glutathione => bromide + S-(acet-2-yl)-glutathione + H+ | system | - | QRZ63_RS07330 [WP_048212170.1] | -
RXN0-6256: 2-hydroxyethyldisulfide reductase | 2-hydroxyethyldisulfide + 2 glutathione => 2 2-mercaptoethanol + glutathione disulfide | system | - | yghU [WP_048213215.1] or WP_124021821.1 | -
RXN-19922: S-adenosyl-L-methionine:glutathione methyltransferase | glutathione + S-Adenosyl-L-methionine => S-adenosyl-L-homocysteine + H+ + S-methylglutathione | system | - | WP_124020994.1 | -
RXN-15607: 11-deoxycorticosterone reductase | 11-deoxycorticosterone + NADH + H+ => 4-pregnen-20,21-diol-3-one + NAD+ | system | - | kduD [WP_003033923.1] or WP_124021687.1 | -
RXN0-7046: 3-hydroxybenzoyl-CoA thioesterase | 3-hydroxybenzoyl-CoA + H2O => 3-hydroxybenzoate + coenzyme A + H+ | system | - | entH [WP_048212612.1] | -
RXN0-7022: UDP-N-acetylmuramate:L-alanyl-gamma-D-glutamyl-meso-diaminoheptanedioate-D-alanine ligase | ATP + L-alanyl-gamma-D-glutamyl-meso-2,6-diaminopimeloyl-D-alanine + UDP-N-acetyl-alpha-D-muramate => ADP + H+ + phosphate + UDP-N-acetylmuramoyl-L-alanyl-gamma-D-glutamyl-meso-2,6-diaminopimeloyl-D-alanine | system | 6.3.2.45 | WP_101742931.1 | -
RXN0-2061: L,D-carboxypeptidase | UDP-N-acetylmuramoyl-L-alanyl-gamma-D-glutamyl-meso-2,6-diaminopimeloyl-D-alanine + H2O => D-alanine + UDP-N-acetyl-alpha-D-muramoyl-L-alanyl-gamma-D-glutamyl-meso-2,6-diaminopimelate | system | - | WP_124020937.1 | 10428950
RXN-19256: D-alanyl-D-alanine carboxypeptidase | N-acetyl-muramoyl-(L-alanyl-gamma-D-glutamyl-L-lysyl-D-alanyl-D-alanine) + H2O <=> N-acetyl-muramoyl-(L-alanyl-gamma-D-glutamyl-L-lysyl-D-alanine) + D-alanine | system | 3.4.16.4 | WP_124021352.1 | -
RXN-19253: D-alanyl-D-alanine carboxypeptidase | L-alanyl-gamma-D-glutamyl-L-lysyl-D-alanyl-D-alanine + H2O <=> L-alanyl-gamma-D-glutamyl-L-lysyl-D-alanine + D-alanine | system | 3.4.16.4 | dacA [WP_048212300.1] or dacD [WP_105242165.1] | -
RXN-19249: D-alanyl-D-alanine carboxypeptidase | Nalpha,Nepsilon-diacetyl-lysyl-D-alanyl-D-alanine + H2O <=> Nalpha,Nepsilon-diacetyl-lysyl-D-alanine + D-alanine + H+ | system | 3.4.16.4 | dacA [WP_048212300.1] or dacD [WP_105242165.1] or WP_124021352.1 | -
RXN0-7000: EF-P-Lys34 hydroxylase | 3-methylcrotonoyl-CoA-carboxylase-lysine + NADPH + oxygen + H+ => EF-P-lysyl-hydroxylysine + NADP+ + H2O | system | - | WP_003834819.1 | -
RXN0-6998: 23S rRNA m6A2030 methyltransferase | 16S -rRNA adenine + S-Adenosyl-L-methionine => 23S-rRNA-N6-m-adenine1618 + S-adenosyl-L-homocysteine + H+ | system | 2.1.1.266 | QRZ63_RS21455 [WP_003023347.1] | -
RXN0-6994: methyl beta-D-glucoside 6-phosphate glucohydrolase | methyl beta-D-glucoside 6-phosphate + H2O => beta-D-glucose 6-phosphate + methanol | system | 3.2.1.86 | WP_003037925.1 or WP_124020891.1 | -
GLUCOSE-6-PHOSPHATE-1-EPIMERASE-RXN: D-glucose 6-phosphate 1-epimerase | alpha-D-glucose 6-phosphate <=> beta-D-glucose 6-phosphate | system | 5.1.3.15 | WP_124021667.1 | -
RXN0-6957: oxidized nucleoside triphosphate pyrophosphohydrolase;2-hydroxy-dATP diphosphatase | 2-hydroxy-dATP + H2O => 2-hydroxy-dAMP + diphosphate + H+ | system | 3.6.1.56 | WP_124021678.1 | 11756418, 11139615
RXN0-6950: 23S rRNA m7G2069 methyltransferase | 23S-rRNA-guanine-2069 + S-Adenosyl-L-methionine => 23S-rRNA-N7-methylguanine-2069 + S-adenosyl-L-homocysteine | system | 2.1.1.264 | WP_101742827.1 | -
RXN0-6938: ferric enterobactin esterase | ferric enterobactin complex + H2O => N-(2,3-dihydroxybenzoyl)-L-serine trimer ferric complex + H+ | system | - | WP_124021326.1 | -
RXN0-6941: ferric chelate reductase | 2 N-(2,3-dihydroxybenzoyl)-L-serine trimer ferric complex + NADPH + 11 H+ => 2 N-(2,3-dihydroxybenzoyl)-L-serine trimer + 2 Fe2+ + NADP+ | system | 1.16.1.9 | WP_061068652.1 | -
RXN0-1483: ferroxidase | 4 Fe2+ + oxygen + 4 H+ => 4 Fe3+ + 2 H2O | system | 1.16.3.1 | ftsP [WP_005123112.1] or bfr [WP_040232010.1] or WP_124021866.1 | -
RXN-15294: non-heme bacterial ferritin | 4 Fe2+ + oxygen + 6 H2O => 4 [FeO(OH)] monomer + 8 H+ | system | 1.16.3.2 | ftnA [WP_005127719.1] or WP_048211340.1 | -
GLYCEROL-2-PHOSPHATASE-RXN: glycerol-2-phosphate phosphatase;glycerol-2-phosphatase | glycerol 2-phosphate + H2O => glycerol + phosphate | system | 3.1.3.19 | suhB [WP_003037670.1] or WP_124021485.1 | -
RXN0-7272: phosphatidylglycerol synthase | glycerol + L-1-PHOSPHATIDYL-ETHANOLAMINE => ethanolamine + L-1-PHOSPHATIDYL-GLYCEROL | system | - | WP_124021261.1 | -
RXN0-5223: lipid kinase | ATP + L-1-PHOSPHATIDYL-GLYCEROL => ADP + 1-(3-sn-phosphatidyl)-sn-glycerol 3-phosphate + H+ | system | - | WP_124020715.1 | -
PGLYCEROLTRANSI-RXN: phosphoglycerol transferase | L-1-PHOSPHATIDYL-GLYCEROL + MDO-D-Glucoses <=> CPD-16400 + 1,2-Diacyl-sn-glycerol + H+ | system | 2.7.8.20 | WP_124020748.1 | -
RXN0-6731: 16S rRNA m2G1516 methyltransferase | 16S-rRNA-guanine1516 + S-Adenosyl-L-methionine => 16S-rRNA-N2methylguanine1516 + S-adenosyl-L-homocysteine + H+ | system | 2.1.1.242 | WP_124021877.1 | -
RXN0-6727: (S)-NADHX dehydratase | ADP + (S)-NADHX => AMP + NADH + H+ + phosphate | system | 4.2.1.136 | WP_101742901.1 | 21994945
GLYCEROL-1-PHOSPHATASE-RXN: glycerol-1-phosphate phosphatase;glycerol-3-phosphatase | 2,3-dihydroxypropyl phosphate + H2O => glycerol + phosphate | system | 3.1.3.21 | QRZ63_RS15315 [WP_086523398.1] | -
RXN0-6722: FMN dependent NADH:quinone reductase, | NADH + H+ + 2 Quinones => NAD+ + 2 Semiquinones | system | - | azoR [WP_005126702.1] | -
RXN0-6708: isoguanine deaminase | isoguanine + H+ + H2O => ammonium + xanthine | system | - | QRZ63_RS20060 [WP_048213436.1] | -
RXN0-6576: tellurite methyltransferase | tellurite + S-Adenosyl-L-methionine => S-adenosyl-L-homocysteine + methanetelluronate | system | 2.1.1.265 | WP_061067948.1 | 11053398, 21244361
RXN0-6565: dihydropyrimidine dehydrogenase | 5,6-dihydrothymine + NAD+ <=> NADH + H+ + thymine | system | 1.3.1.1 | WP_124020725.1 or WP_124020726.1 | -
RXN0-6563: 4-hydroxy-L-threonine aldolase | 4-hydroxy-L-threonine <=> glycine + glycolaldehyde | system | - | ltaE [WP_048212067.1] | -
RXN0-6562: 3-phosphohydroxypyruvate phosphatase | 3-phosphooxypyruvate + H2O => hydroxypyruvate + phosphate | system | - | QRZ63_RS12540 [WP_048211408.1] | -
RXN0-300: hydroxypyruvate reductase | NADPH + hydroxypyruvate + H+ => (R)-glycerate + NADP+ | system | - | ghrB [WP_048213662.1] or WP_124020714.1 | -
RXN0-6555: ferric chelate reductase | 2 Cytochromes-CL-Red + NADPH + H+ => 2 Fe2+ + NADP+ + 2 Siderophore | system | 1.16.1.9 | WP_061068652.1 | -
RXN0-6382: inosine triphosphate pyrophosphatase | ITP + H2O => IMP + diphosphate + H+ | system | 3.6.1.66, 3.6.1.9 | QRZ63_RS18365 [WP_115642890.1] | -
INOSINATE-NUCLEOSIDASE-RXN: inosinate nucleosidase | IMP + H2O => ribose-5-phosphate + hypoxanthine | system | 3.2.2.12 | WP_005130941.1 | -
RXN0-5462: GTPase;GTP triphosphatase;GTP phosphatase;GTP phosphohydrolase;GTPase, ribosome-stimulated | GTP + H2O => GDP + H+ + phosphate | system | 3.6.5.1, 3.6.5.2, 3.6.5.3, 3.6.5.4, 3.6.5.5, 3.6.5.6, 3.6.1.15 | WP_003025589.1 or WP_003028641.1 or tuf [WP_003031109.1] or lepA [WP_005130327.1] or der [WP_048210929.1] or QRZ63_RS14790 [WP_048211145.1] or WP_071887312.1 or WP_124020751.1 or WP_124020899.1 or WP_124021922.1 | -
RXN0-5414: poly-beta-1,6-N-acetyl-D-glucosamine N-deacetylase | CPD0-1192 + H2O => acetate + partially deacetylated poly-beta-1,6-N-acetyl-D-glucosamine | system | - | pgaB [WP_048213135.1] | -
RXN0-5410: L-glyceraldehyde 3-phosphate reductase | L-glyceraldehyde 3-phosphate + NADPH + H+ => sn-glycerol 3-phosphate + NADP+ | system | - | mgrA [WP_048211004.1] or WP_101742484.1 | -
RXN-17018: acyl-acp:sn-glycerol-3-phosphate 1-O-acyltransferase (glycerol-3-phosphate acyltransferase) | sn-glycerol 3-phosphate + Palmitoyl-ACP => 1-palmitoyl-sn-glycerol 3-phosphate + Acyl carrier protein | system | 2.3.1.15 | plsB [WP_048213932.1] | -
RXN0-6705: acyl-[acp]:1-acyl-sn-glycerol-3-phosphate 2-O-acyltransferase | 1-palmitoyl-sn-glycerol 3-phosphate + Palmitoyl-ACP => Acyl carrier protein + dipalmitoyl phosphatidate | system | 2.3.1.51 | plsC [WP_040233973.1] | -
ACYLGPEACYLTRANS-RXN: 2-acylglycerophosphoethanolamine acyltransferase | 2-ACYL-GPE + Acyl-[acyl-carrier protein] <=> Acyl carrier protein + L-1-PHOSPHATIDYL-ETHANOLAMINE | system | 2.3.1.40 | WP_124020878.1 | -
RXN-5741: acyl-ACP synthetase | Acyl carrier protein + ATP + octanoate => AMP + Octanoyl-ACP + diphosphate | system | 6.2.1.47 | WP_124020878.1 | -
RXN0-5513: acyl-ACP synthetase | Acyl carrier protein + ATP + CPD66-39 => AMP + diphosphate + Saturated-Fatty-Acyl-ACPs | system | - | WP_124020878.1 | -
RXN0-5514: acyl-[acp]:1-acyl-sn-glycerol-3-phosphate 2-O-acyltransferase | 1-acyl-sn-glycerol 3-phosphate + Saturated-Fatty-Acyl-ACPs => 2-3-4-Saturated-L-Phosphatidates + Acyl carrier protein | system | 2.3.1.51 | plsC [WP_040233973.1] | -
RXN0-5515: CTP:2,3,4-saturated L-phosphatidate cytidylyltransferase | 2-3-4-Saturated-L-Phosphatidates + CTP + H+ => CDP-1,2-diglyceride + diphosphate | system | 2.7.7.41 | cdsA [WP_048212646.1] | -
RXN0-6952: phospholipase A1 | L-1-PHOSPHATIDYL-ETHANOLAMINE + H2O => 2-ACYL-GPE + Fatty-Acids + H+ | system | 3.1.1.32 | WP_003017916.1 | -
RXN-19311: 2-acyl-lysophospholipase;2-acyl lysophospholipase | 2-ACYL-GPE + H2O => Carboxylates + sn-glycero-3-phosphoethanolamine + H+ | system | - | WP_003017916.1 or WP_124022114.1 | -
RXN0-6725: phospholipase A2 | L-1-PHOSPHATIDYL-ETHANOLAMINE + H2O => 2-LYSOPHOSPHATIDYLETHANOLAMINES + Fatty-Acids + H+ | system | 3.1.1.4 | WP_003017916.1 | -
RXN-19312: 1-acyl-lysophospholipase;1-acyl lysophospholipase | 2-LYSOPHOSPHATIDYLETHANOLAMINES + H2O => Carboxylates + sn-glycero-3-phosphoethanolamine + H+ | system | 3.1.1.5 | WP_003017916.1 or WP_124022114.1 | -
RXN-15210: phosphoethanolamine transferase | CPD-16398 + L-1-PHOSPHATIDYL-ETHANOLAMINE => CPD-16401 + 1,2-Diacyl-sn-glycerol | system | - | QRZ63_RS07215 [WP_061067588.1] | -
RXN0-4581: Kdo2-lipid VIA phosphoethanolamine 7''-transferase | alpha-Kdo-(2->4)-alpha-Kdo-(2->6)-lipid IVA + L-1-PHOSPHATIDYL-ETHANOLAMINE => 1,2-Diacyl-sn-glycerol + 7-O-[2-aminoethoxy(hydroxy)phosphoryl]-alpha-D-Kdo-(2rarr4)-alpha-D-Kdo-(2rarr6)-lipid IVA | system | 2.7.8.42 | eptB [WP_048213652.1] | -
RXN-14379: phosphoethanolamine transferase | core oligosaccharide-lipid A (E. coli K-12 core type) + L-1-PHOSPHATIDYL-ETHANOLAMINE + H+ => lipid A-core-pyrophosphoethanolamine + 1,2-Diacyl-sn-glycerol | system | - | WP_101742866.1 | -
RXN-14363: phosphoethanolamine transferase | core oligosaccharide-lipid A (E. coli K-12 core type) + L-1-PHOSPHATIDYL-ETHANOLAMINE + H+ => lipid A-core-phosphoethanolamine (hep I) + 1,2-Diacyl-sn-glycerol | system | - | WP_061066983.1 | -
RXN-19774: apolipoprotein N-acyltransferase | Diacylglycerol-Prolipoproteins + L-1-PHOSPHATIDYL-ETHANOLAMINE => 2-ACYL-GPE + H+ + N-acyl-(S-1,2-diacyl-sn-glyceryl)-L-cysteine residue | system | 2.3.1.269 | WP_124021304.1 | -
RXN-16286: Kdo2-lipid A phosphoethanolamine 7''-transferase | alpha-D-Kdo-(2rarr4)-alpha-D-Kdo-(2rarr6)-lipid A + L-1-PHOSPHATIDYL-ETHANOLAMINE => 7-O-[2-aminoethoxy(hydroxy)phosphoryl]-alpha-D-Kdo-(2rarr4)-alpha-D-Kdo-(2rarr6)-lipid A + 1,2-Diacyl-sn-glycerol | system | 2.7.8.42 | eptB [WP_048213652.1] | -
RXN-17012: acyl-[acp]:1-acyl-sn-glycerol-3-phosphate 2-O-acyltransferase | 1-palmitoyl-sn-glycerol 3-phosphate + O-(S-9Z-hexadecenoylpantetheine-4'-phosphoryl)-L-serine residue => Acyl carrier protein + 1-palmitoyl-2-palmitoleoyl-sn-glycerol 3-phosphate | system | 2.3.1.51 | plsC [WP_040233973.1] | -
RXN-17024: acyl-[acp]:1-acyl-sn-glycerol-3-phosphate 2-O-acyltransferase | 1-palmitoyl-sn-glycerol 3-phosphate + Myristoyl-ACP => Acyl carrier protein + 1-palmitoyl-2-myristoyl phosphatidate | system | 2.3.1.51 | plsC [WP_040233973.1] | -
RXN-17016: acyl-acp:sn-glycerol-3-phosphate 1-O-acyltransferase (glycerol-3-phosphate acyltransferase) | Cis-vaccenoyl-ACPs + sn-glycerol 3-phosphate => Acyl carrier protein + 1-cis-vaccenoyl-sn-glycerol-3-phosphate | system | 2.3.1.15 | plsB [WP_048213932.1] | -
RXN-17013: acyl-[acp]:1-acyl-sn-glycerol-3-phosphate 2-O-acyltransferase | 1-cis-vaccenoyl-sn-glycerol-3-phosphate + O-(S-9Z-hexadecenoylpantetheine-4'-phosphoryl)-L-serine residue => Acyl carrier protein + 1-cis-vaccenoyl-2-palmitoleoyl-sn-glycerol-3-phosphate | system | 2.3.1.51 | plsC [WP_040233973.1] | -
RXN-17017: acyl-acp:sn-glycerol-3-phosphate 1-O-acyltransferase (glycerol-3-phosphate acyltransferase) | sn-glycerol 3-phosphate + Myristoyl-ACP => Acyl carrier protein + 1-myristoyl-sn-glycerol 3-phosphate | system | 2.3.1.15 | plsB [WP_048213932.1] | -
RXN-17022: acyl-[acp]:1-acyl-sn-glycerol-3-phosphate 2-O-acyltransferase | 1-myristoyl-sn-glycerol 3-phosphate + Myristoyl-ACP => Acyl carrier protein + 1,2-dimyristoyl-sn-glycerol 3-phosphate | system | 2.3.1.51 | plsC [WP_040233973.1] | -
RXN-17020: acyl-[acp]:1-acyl-sn-glycerol-3-phosphate 2-O-acyltransferase | 1-myristoyl-sn-glycerol 3-phosphate + O-(S-9Z-hexadecenoylpantetheine-4'-phosphoryl)-L-serine residue => Acyl carrier protein + 1-myristoyl-2-palmitoleoyl-sn-glycerol 3-phosphate | system | 2.3.1.51 | plsC [WP_040233973.1] | -
RXN-15313: N-acetyl-beta-neuraminate lyase | N-acetyl-beta-neuraminate => N-acetyl-beta-D-mannosamine + pyruvate | system | 4.1.3.3 | WP_124022059.1 | -
RXN0-5387: NAD(P)H:quinone oxidoreductase | 2-methyl-1,4-benzoquinone + 2 NADPH + 2 H+ => methyl-1,4-benzoquinol + 2 NADP+ | system | - | WP_124020789.1 | -
RXN0-5383: undecaprenyl-pyrophosphate pyrophosphatase | core oligosaccharide-lipid A (E. coli K-12 core type) + di-trans,octa-cis-undecaprenyl diphosphate => di-trans,octa-cis-undecaprenyl phosphate + lipid A-core 1-diphosphate | system | 2.7.4.29 | QRZ63_RS14795 [WP_048211144.1] | 18047581
RXN0-5375: FMN dependent NADH-azoreductase | methyl red + 2 NADH + 2 H+ => anthranilate + N,N-dimethyl-1,4-phenylenediamine + 2 NAD+ | system | 1.7.1.17 | azoR [WP_005126702.1] | -
RXN0-5364: L-2-hydroxyglutarate oxidase | (S)-2-hydroxyglutarate + oxygen => 2-oxoglutarate + hydrogen peroxide | system | - | WP_124021023.1 | -
RXN0-986: 1-ethyladenine demethylase | 2-oxoglutarate + oxygen + an N1-ethyladenine in DNA => acetaldehyde + CO2 + DNA with A-GO mismatch + succinate | system | 1.14.11.33 | WP_124021790.1 | -
2.1.1.72-RXN: DNA adenine methyltransferase | DNA with A-GO mismatch + S-Adenosyl-L-methionine => S-adenosyl-L-homocysteine + DNA containing N6-methyladenine + H+ | system | 2.1.1.72 | WP_048213509.1 or dam [WP_048213543.1] or WP_124021241.1 | -
RXN0-7280: 1-methyl-dATP demethylase | 2-oxoglutarate + 1-methyl-dATP + oxygen => CO2 + dATP + formaldehyde + succinate | system | 1.14.11.33 | WP_124021790.1 | -
RXN0-384: pyrophosphohydrolase | dATP + H2O => dAMP + diphosphate + H+ | system | 3.6.1.9 | WP_040232398.1 | -
RXN-14161: dAMP phosphohydrolase;dAMP phosphatase | dAMP + H2O => 2'-deoxyadenosine + phosphate | system | 3.1.3.89 | WP_061068221.1 or WP_124021485.1 | 15489502
RXN0-7275: 1,N6-ethenoadenine repair | 1,N6-ethenoadenine in DNA + 2-oxoglutarate + oxygen + H2O => CO2 + glyoxal + DNA with A-GO mismatch + succinate | system | - | WP_124021790.1 | -
RXN0-7173: glyoxalase III | glyoxal + H2O => glycolate + H+ | system | - | WP_124021500.1 or WP_124022129.1 | -
RXN-19387: glyoxal reductase | glyoxal + NADH-P-OR-NOP + H+ => glycolaldehyde + NAD(P)+ | system | 1.1.1.91 | QRZ63_RS10505 [WP_048211726.1] | -
GLUCOSE-1-DEHYDROGENASE-RXN: glucose dehydrogenase;glucose 1-dehydrogenase | D-Glucose + NAD(P)+ <=> D-glucono-1,5-lactone + NADH-P-OR-NOP + H+ | system | 1.1.1.47 | WP_061067834.1 | -
RXN0-3381: chromate reductase | Cr6+ + 2 NADH-P-OR-NOP + oxygen => Cr3+ + 2 NAD(P)+ + 2 H+ + superoxide | system | - | WP_124021883.1 | -
RXN-7967: quinate dehydrogenase | NAD(P)+ + L-quinate => 3-dehydroquinate + NADH-P-OR-NOP + H+ | system | 1.1.1.282 | ydiB [WP_048211850.1] | -
1.5.1.34-RXN: Dihydropteridine reductase;dihydropteridine reductase | Dihydropteridine + NADH-P-OR-NOP + H+ => Tetrahydropteridine + NAD(P)+ | system | 1.5.1.34 | nfsB [WP_061067479.1] or WP_124022096.1 | -
RXN-18376: choline monooxygenase | choline + NADH-P-OR-NOP + oxygen + H+ => glycolaldehyde + NAD(P)+ + trimethylamine + H2O | system | 1.14.13.239 | WP_061068052.1 or WP_124020942.1 | -
RXN-18258: gamma-butyrobetaine monooxygenase | gamma-butyrobetaine + NADH-P-OR-NOP + oxygen + H+ => NAD(P)+ + succinate semialdehyde + trimethylamine + H2O | system | 1.14.13.239 | WP_061068052.1 or WP_124020942.1 | -
R621-RXN: nitric oxide dioxygenase | NADH-P-OR-NOP + 2 nitric oxide + 2 oxygen => NAD(P)+ + 2 nitrate + H+ | system | 1.14.12.17 | WP_124022096.1 | -
NQOR-RXN: quinone oxidoreductase;quinone reductase;NAD(P)H:quinone oxidoreductase;NAD(P)H dehydrogenase (quinone) | ETR-Quinones + NADH-P-OR-NOP + H+ => ETR-Quinols + NAD(P)+ | system | 1.6.5.2 | WP_003023629.1 or wrbA [WP_003832057.1] or WP_124021833.1 or WP_124021883.1 | -
RXN-15816: quinol--cytochrome-c reductase;quinolmdashcytochrome-c reductase | 2 Cytochromes-C-Oxidized + ETR-Quinols => 2 A-REDUCED-TORY-PROTEIN + ETR-Quinones + 2 H+ | system | - | napC [WP_005129332.1] | -
RXN0-7227: (S)-2-hydroxybutanoate dehydrogenase | (S)-2-hydroxybutanoate + ETR-Quinones => 2-oxobutanoate + ETR-Quinols | system | - | WP_124021918.1 | -
RXN0-5200: 2-oxobutanoate aminotransferase | 2-oxobutanoate + Aminated-Amine-Donors <=> 2-Aminobutyrate + Deaminated-Amine-Donors | system | - | WP_124021932.1 | -
RXN-17663: periplasmic protein-L-methionine-(R)-S-oxide reductase | ETR-Quinols + (2S)-2-amino-4-[(R)-methylsulfinyl]butanoic acid residue => ETR-Quinones + Protein-L-methionine + H2O | system | - | WP_124022049.1 or WP_124022050.1 | -
RXN0-271: NADPH dehydrogenase (quinone) | ETR-Quinones + NADPH + H+ => ETR-Quinols + NADP+ | system | 1.6.5.10 | WP_003838153.1 | -
RXN-17652: periplasmic protein-L-methionine-(S)-S-oxide reductase | ETR-Quinols + (2S)-2-amino-4-[(S)-methylsulfinyl]butanoic acid residue => ETR-Quinones + Protein-L-methionine + H2O | system | - | WP_124022049.1 or WP_124022050.1 | -
RXN-11193: D-amino acid dehydrogenase;D-amino-acid:quinone oxidoreductase (deaminating) | D-Amino-Acids + ETR-Quinones + H2O => 2-Oxo-carboxylates + ammonium + ETR-Quinols | system | 1.4.5.1 | WP_124020938.1 | -
1.8.4.12-RXN: protein-methionine-S-oxide reductase | Ox-Thioredoxin + Protein-L-methionine + H2O <=> (2S)-2-amino-4-[(R)-methylsulfinyl]butanoic acid residue + Red-Thioredoxin | system | 1.8.4.12 | msrB [WP_061067757.1] | -
RXN0-6277: biotin sulfoxide reductase | d-biotin d-sulfoxide + Red-Thioredoxin <=> biotin + Ox-Thioredoxin + H2O | system | - | WP_124021941.1 | -
RXN0-7192: biotin-ATP ligase | ATP + biotin + H+ => biotinyl-5'-adenylate + diphosphate | system | 6.3.4.15 | WP_124022169.1 | -
RXN0-6385: thiosulfate sulfurtransferase | Red-Thioredoxin + thiosulfate <=> hydrogen sulfide + Ox-Thioredoxin + H+ + sulfite | system | - | glpE [WP_048213564.1] | -
RIBONUCLEOSIDE-DIP-REDUCTI-RXN: ribonucleoside-diphosphate reductase;ribonucleoside diphosphate reductase;ribonucleotide-diphosphate reductase | Red-Thioredoxin + Ribonucleoside-Diphosphates => 2'-deoxyribonucleoside diphosphate + Ox-Thioredoxin + H2O | system | 1.17.4.1 | nrdB [WP_003834668.1] | -
RXN-8668: protein-methionine-S-oxide reductase | (2S)-2-amino-4-[(S)-methylsulfinyl]butanoic acid residue + Red-Thioredoxin => Ox-Thioredoxin + Protein-L-methionine + H2O | system | 1.8.4.11 | WP_124020786.1 | -
RXN0-5468: peroxiredoxin;lipid hydroperoxide peroxidase;thiol peroxidase | Alkyl-Hydro-Peroxides + Red-Thioredoxin => Alcohols + Ox-Thioredoxin + H2O | system | 1.11.1.15 | bcp [WP_048210945.1] or osmC [WP_048211652.1] or WP_124021167.1 | 12033427
1.8.4.13-RXN: methionine-S-sulfoxide reductase;methionine sulfoxide reductase | L-methionine-(S)-S-oxide + Red-Thioredoxin => L-methionine + Ox-Thioredoxin + H2O | system | 1.8.4.13 | WP_124020786.1 or WP_124021941.1 | -
RXN0-267: thioredoxin peroxidase | hydrogen peroxide + Red-Thioredoxin => Ox-Thioredoxin + 2 H2O | system | 1.11.1.16 | WP_048211871.1 | -
1.8.4.14-RXN: methionine sulfoxide reductase;methionine-(R)-sulfoxide reductase | L-methionine-(R)-S-oxide + Red-Thioredoxin => L-methionine + Ox-Thioredoxin + H2O | system | 1.8.4.14 | QRZ63_RS12670 [WP_048211393.1] or msrB [WP_061067757.1] | -
RXN0-7090: protein-arginine oxygenase | 2-oxoglutarate + 50S-Ribosomal-subunit-protein-L16-Arg + oxygen => (3R)-3-hydroxy-L-arginine residue + CO2 + succinate | system | 1.14.11.47 | WP_061067742.1 | -
2.6.1.57-RXN: aromatic-amino-acid transaminase | 2-oxoglutarate + Aromatic-Amino-Acids <=> Aromatic-Oxoacids + L-glutamate | system | 2.6.1.57 | WP_124021074.1 | -
RXN0-6726: ribosomal protein S6 modification | ATP + L-glutamate + a [protein] C-terminal L-glutamate => ADP + CPD0-2471 + H+ + phosphate | system | - | WP_124022173.1 | -
RXN0-5422: glutamyl-Q tRNA(Asp) synthetase | ATP + L-glutamate + a queuosine34 in tRNA => AMP + diphosphate + 2 H+ + a tRNA containing glutamylated queuosine | system | - | WP_124021699.1 | -
RXN-18739: 1-methyl-dAMP demethylase | 2-oxoglutarate + 1-methyl-dAMP + oxygen => CO2 + dAMP + formaldehyde + succinate | system | 1.14.11.33 | WP_124021790.1 | -
RXN-18738: N3-methylcytosine demethylase | 2-oxoglutarate + oxygen + an N3-methylcytosine in DNA => CO2 + Cytidine-In-Single-Stranded-DNAs + formaldehyde + H+ + succinate | system | 1.14.11.33 | WP_124021790.1 | -